28026.0 (lanl/friendlyNets): Histidine metabolism
Organism: Bifidobacterium pseudocatenulatum
9 reactions and 9 genes.
The model file names no subsystems; reactions are grouped by the subsystem or pathway that their identifiers have in BiGG, VMH, KEGG or MetaCyc, so a group may be only a fragment of its pathway.

1. 5-Amino-2-oxopentanoate:2-oxoglutarate aminotransferase, EC 2.6.1.9
   L-histidinol-phosphate + 2-Oxoglutarate <-> imidazole acetol-phosphate + L-Glutamate  (cytosol)
   Genes: QTL81208.1

2. 1-(5-phospho-D-ribosyl)-ATP:diphosphate phospho-alpha-D-ribosyl-transferase, EC 2.4.2.17
   ATP + PRPP -> Phosphoribosyl-ATP + PPi + H+  (cytosol)
   Genes: QTL80898.1

3. Phosphoribosyl-ATP pyrophosphohydrolase, EC 3.6.1.31
   H2O + Phosphoribosyl-ATP -> PPi + 2 H+ + Phosphoribosyl-AMP  (cytosol)
   Genes: QTL80899.1

4. 1-(5-phospho-D-ribosyl)-AMP 1,6-hydrolase, EC 3.5.4.19
   Phosphoribosyl-AMP + H2O <-> phosphoribosylformiminoaicar-phosphate  (cytosol)
   Genes: QTL80905.1

5. N-(5'-Phospho-D-ribosylformimino)-5-amino-1- (5''-phospho-D-ribosyl)-4-imidazolecarboxamide ketol-isomerase, EC 5.3.1.16
   H+ + phosphoribosylformiminoaicar-phosphate <-> phosphoribulosylformimino-AICAR-phosphate  (cytosol)
   Genes: QTL81204.1

6. Imidazole-glycerol-3-phosphate synthase, EC 2.4.2.-, 4.1.3.-, 4.3.2.10
   L-Glutamine + phosphoribulosylformimino-AICAR-phosphate -> D-erythro-imidazol-glycerol-phosphate + L-Glutamate + 2 H+ + AICAR  (cytosol)
   Genes: QTL80906.1 or QTL81205.1

7. D-erythro-1-(Imidazol-4-yl)glycerol 3-phosphate hydro-lyase, EC 4.2.1.19
   D-erythro-imidazol-glycerol-phosphate -> H2O + imidazole acetol-phosphate  (cytosol)
   Genes: QTL81207.1

8. L-Histidinol:NAD+ oxidoreductase, EC 1.1.1.23
   L-Histidinol + NAD <-> L-Histidinal + NADH + H+  (cytosol)
   Genes: QTL81209.1

9. L-Histidinal:NAD+ oxidoreductase, EC 1.1.1.23
   H2O + NAD + L-Histidinal -> L-Histidine + NADH + 2 H+  (cytosol)
   Genes: QTL81209.1

Genes: QTL81208.1, QTL80898.1, QTL81209.1, QTL80905.1, QTL81204.1, QTL80906.1, QTL81205.1, QTL80899.1, QTL81207.1